AGORA2 Salmonella enterica subsp enterica serovar Enteritidis str CDC 2010K 1575: Ascorbate and aldarate metabolism
Organism: Salmonella enterica subsp enterica serovar Enteritidis str CDC 2010K 1575
6 reactions and 4 genes.

reaction | equation | compartment | EC | gene rule | PMID
L-ascorbate 6-phosphate lactonase | L-ascorbate-6-phosphate + Water -> 3-keto-L-gulonate-6-phosphate + proton | cytosol | 3.1.1.- | SEEE1575_RS26635 | -
galactarate dehydratase | D-Galactarate -> 5-Dehydro-4-deoxy-D-glucarate + Water | cytosol | 4.2.1.42 | SEEE1575_RS33675 | -
5-dehydro-4-deoxyglucarate aldolase | 5-Dehydro-4-deoxy-D-glucarate -> 2-Hydroxy-3-oxopropanoate + Pyruvate | cytosol | 4.1.2.20 | SEEE1575_RS33680 | -
2-dehydro-3-deoxyglucarate aldolase (EC 4.1.2.20) | 2-Hydroxy-3-oxopropanoate + Pyruvate <-> 2-Dehydro-3-deoxy-D-glucarate | cytosol | 4.1.2.20 | SEEE1575_RS33680 | -
glucarate dehydratase | D-glucarate(2-) -> 5-Dehydro-4-deoxy-D-glucarate + Water | cytosol | 4.2.1.40 | SEEE1575_RS35115 | -
D-glucarate hydro-lyase | D-glucarate(2-) -> 2-Dehydro-3-deoxy-D-glucarate + Water | cytosol | 4.2.1.40 | SEEE1575_RS35115 | -